AGORA2 Burkholderia cenocepacia H111: Glycerophospholipid metabolism (part 2 of 2)
Organism: Burkholderia cenocepacia H111
201 reactions and 107 genes.

reaction | equation | compartment | EC | gene rule | PMID
isotetradecanoyl-1-acylglycerol-3-phosphate O-acyltransferase | 1-isotetradecanoyl-sn-glycerol 3-phosphate (12-methyl-tridecanoyl, iso-C14) + fa1coa,Iso-C14:0 CoA Isotetradecanoyl-CoA → CoA + H+ + 1,2-diisotetradecanoyl-sn-glycerol 3-phosphate (12-methyl-tridecanoyl, iso-C14) | cytosol | 2.3.1.51 | WP_006488592.1 or I35_RS03655 or I35_RS06360 | -
isotetradecanoyl-phosphatidate cytidylyltransferase | CTP + H+ + 1,2-diisotetradecanoyl-sn-glycerol 3-phosphate (12-methyl-tridecanoyl, iso-C14) → CDP-1,2-diisotetradecanoylglycerol (12-methyl-tridecanoyl, iso-C14) + Diphosphate | cytosol | 2.7.7.41 | I35_RS06355 or WL90_RS07165 [WP_006481850.1] or WP_006495553.1 or I35_RS10030 | -
isotetradecanoyl-CDPdiacylglycerolsn-glycerol-3-phosphate 3-phosphatidyltransferase | CDP-1,2-diisotetradecanoylglycerol (12-methyl-tridecanoyl, iso-C14) + Glycerol 3-phosphate → CMP + H+ + Phosphatidylglycerophosphate (12-methyltridecanoyl, iso-C14) | cytosol | 2.7.8.5 | I35_RS06365 or pgsA [WP_006482193.1] or I35_RS05070 or I35_RS21960 | -
isotetradecanoyl-Phosphatidylglycerophosphate phosphohydrolase | H2O + Phosphatidylglycerophosphate (12-methyltridecanoyl, iso-C14) → Phosphatidylglycerol (12-methyltridecanoyl, iso-C14) + phosphate | cytosol | 3.1.3.27 | WP_006493898.1 or I35_RS02490 | -
isotetradecanoyl-CDPdiacylglycerol-serine O-phosphatidyltransferase | CDP-1,2-diisotetradecanoylglycerol (12-methyl-tridecanoyl, iso-C14) + L-serine → CMP + H+ + Phosphatidylserine (12-methyl-tridecanoyl, iso-C14) | cytosol | 2.7.8.8 | pssA [WP_006491034.1] or I35_RS11425 | -
isotetradecanoyl-phosphatidylserine decarboxylase | H+ + Phosphatidylserine (12-methyl-tridecanoyl, iso-C14) → CO2 + Phosphatidylethanolamine (12-methyl-tridecanoyl, iso-C14) | cytosol | 4.1.1.65 | WP_006497014.1 or I35_RS11430 or I35_RS32870 or WP_043206013.1 | -
isopentadecanoyl-glycerol-3-phosphate O-acyltransferase | Glycerol 3-phosphate + H+ + fa3coa,Iso-C15:0 CoA Isopentadecanoyl-CoA → 1-isopentadecanoyl-sn-glycerol 3-phosphate (13-methyl-tetradecanoyl, iso-C15) + CoA | cytosol | 2.3.1.15 | plsY [WP_006482488.1] or (I35_RS13150 and I35_RS04950) | -
isopentadecanoyl-1-acylglycerol-3-phosphate O-acyltransferase | 1-isopentadecanoyl-sn-glycerol 3-phosphate (13-methyl-tetradecanoyl, iso-C15) + fa3coa,Iso-C15:0 CoA Isopentadecanoyl-CoA → CoA + H+ + 1,2-diisopentadecanoyl-sn-glycerol 3-phosphate (13-methyl-tetradecanoyl, iso-C15) | cytosol | 2.3.1.51 | I35_RS06360 or I35_RS03655 or WP_006488592.1 | -
isopentadecanoyl-phosphatidate cytidylyltransferase | CTP + H+ + 1,2-diisopentadecanoyl-sn-glycerol 3-phosphate (13-methyl-tetradecanoyl, iso-C15) → CDP-1,2-diisopentadecanoylglycerol (13-methyl-tetradecanoyl, iso-C15) + Diphosphate | cytosol | 2.7.7.41 | I35_RS10030 or WL90_RS07165 [WP_006481850.1] or I35_RS06355 or WP_006495553.1 | -
isopentadecanoyl-CDPdiacylglycerolsn-glycerol-3-phosphate 3-phosphatidyltransferase | CDP-1,2-diisopentadecanoylglycerol (13-methyl-tetradecanoyl, iso-C15) + Glycerol 3-phosphate → CMP + H+ + Phosphatidylglycerophosphate (13-methyltetradecanoyl, iso-C15) | cytosol | 2.7.8.5 | I35_RS21960 or I35_RS05070 or pgsA [WP_006482193.1] or I35_RS06365 | -
isopentadecanoyl-Phosphatidylglycerophosphate phosphohydrolase | H2O + Phosphatidylglycerophosphate (13-methyltetradecanoyl, iso-C15) → Phosphatidylglycerol (13-methyltetradecanoyl, iso-C15) + phosphate | cytosol | 3.1.3.27 | WP_006493898.1 or I35_RS02490 | -
isopentadecanoyl-CDPdiacylglycerol-serine O-phosphatidyltransferase | CDP-1,2-diisopentadecanoylglycerol (13-methyl-tetradecanoyl, iso-C15) + L-serine → CMP + H+ + Phosphatidylserine (13-methyl-tetradecanoyl, iso-C15) | cytosol | 2.7.8.8 | pssA [WP_006491034.1] or I35_RS11425 | -
isopentadecanoyl-phosphatidylserine decarboxylase | H+ + Phosphatidylserine (13-methyl-tetradecanoyl, iso-C15) → CO2 + Phosphatidylethanolamine (13-methyl-tetradecanoyl, iso-C15) | cytosol | 4.1.1.65 | I35_RS32870 or WP_043206013.1 or I35_RS11430 or WP_006497014.1 | -
isohexadecanoyl-glycerol-3-phosphate O-acyltransferase | Glycerol 3-phosphate + H+ + fa6coa,Iso-C16:0 CoA Isohexadecanoyl-CoA → 1-isohexadecanoyl-sn-glycerol 3-phosphate (14-methyl-pentadecanoyl, iso-C16) + CoA | cytosol | 2.3.1.15 | plsY [WP_006482488.1] or (I35_RS04950 and I35_RS13150) | -
isohexadecanoyl-1-acylglycerol-3-phosphate O-acyltransferase | 1-isohexadecanoyl-sn-glycerol 3-phosphate (14-methyl-pentadecanoyl, iso-C16) + fa6coa,Iso-C16:0 CoA Isohexadecanoyl-CoA → CoA + H+ + 1,2-diisohexadecanoyl-sn-glycerol 3-phosphate (14-methyl-pentadecanoyl, iso-C16) | cytosol | 2.3.1.51 | I35_RS06360 or I35_RS03655 or WP_006488592.1 | -
isohexadecanoyl-phosphatidate cytidylyltransferase | CTP + H+ + 1,2-diisohexadecanoyl-sn-glycerol 3-phosphate (14-methyl-pentadecanoyl, iso-C16) → CDP-1,2-diisohexadecanoylglycerol (14-methyl-pentadecanoyl, iso-C16) + Diphosphate | cytosol | 2.7.7.41 | I35_RS06355 or WL90_RS07165 [WP_006481850.1] or WP_006495553.1 or I35_RS10030 | -
isohexadecanoyl-CDPdiacylglycerolsn-glycerol-3-phosphate 3-phosphatidyltransferase | CDP-1,2-diisohexadecanoylglycerol (14-methyl-pentadecanoyl, iso-C16) + Glycerol 3-phosphate → CMP + H+ + Phosphatidylglycerophosphate (14-methylpentadecanoyl, iso-C16) | cytosol | 2.7.8.5 | I35_RS06365 or pgsA [WP_006482193.1] or I35_RS05070 or I35_RS21960 | -
isohexadecanoyl-Phosphatidylglycerophosphate phosphohydrolase | H2O + Phosphatidylglycerophosphate (14-methylpentadecanoyl, iso-C16) → Phosphatidylglycerol (14-methylpentadecanoyl, iso-C16) + phosphate | cytosol | 3.1.3.27 | WP_006493898.1 or I35_RS02490 | -
isohexadecanoyl-CDPdiacylglycerol-serine O-phosphatidyltransferase | CDP-1,2-diisohexadecanoylglycerol (14-methyl-pentadecanoyl, iso-C16) + L-serine → CMP + H+ + Phosphatidylserine (14-methyl-pentadecanoyl, iso-C16) | cytosol | 2.7.8.8 | I35_RS11425 or pssA [WP_006491034.1] | -
isohexadecanoyl-phosphatidylserine decarboxylase | H+ + Phosphatidylserine (14-methyl-pentadecanoyl, iso-C16) → CO2 + Phosphatidylethanolamine (14-methyl-pentadecanoyl, iso-C16) | cytosol | 4.1.1.65 | I35_RS11430 or WP_006497014.1 or WP_043206013.1 or I35_RS32870 | -
isoheptadecanoyl-glycerol-3-phosphate O-acyltransferase | Glycerol 3-phosphate + fa11coa, Iso-C17:0 CoA Isoheptadecanoyl-CoA → 1-isoheptadecanoyl-sn-glycerol 3-phosphate (15-methyl-hexadecanoyl, iso-C17) + CoA | cytosol | 2.3.1.15 | plsY [WP_006482488.1] or (I35_RS13150 and I35_RS04950) | -
isoheptadecanoyl-1-acylglycerol-3-phosphate O-acyltransferase | 1-isoheptadecanoyl-sn-glycerol 3-phosphate (15-methyl-hexadecanoyl, iso-C17) + fa11coa, Iso-C17:0 CoA Isoheptadecanoyl-CoA → CoA + 1,2-diisoheptadecanoyl-sn-glycerol 3-phosphate (15-methyl-hexadecanoyl, iso-C17) | cytosol | 2.3.1.51 | I35_RS03655 or I35_RS06360 or WP_006488592.1 | -
isoheptadecanoyl-phosphatidate cytidylyltransferase | CTP + H+ + 1,2-diisoheptadecanoyl-sn-glycerol 3-phosphate (15-methyl-hexadecanoyl, iso-C17) → CDP-1,2-diisoheptadecanoylglycerol (15-methyl-hexadecanoyl, iso-C17) + Diphosphate | cytosol | 2.7.7.41 | I35_RS10030 or I35_RS06355 or WL90_RS07165 [WP_006481850.1] or WP_006495553.1 | -
isoheptadecanoyl-CDPdiacylglycerolsn-glycerol-3-phosphate 3-phosphatidyltransferase | CDP-1,2-diisoheptadecanoylglycerol (15-methyl-hexadecanoyl, iso-C17) + Glycerol 3-phosphate → CMP + H+ + Phosphatidylglycerophosphate (15-methyl-hexadecanoyl, iso-C17) | cytosol | 2.7.8.5 | I35_RS06365 or pgsA [WP_006482193.1] or I35_RS05070 or I35_RS21960 | -
isoheptadecanoyl-Phosphatidylglycerophosphate phosphohydrolase | H2O + Phosphatidylglycerophosphate (15-methyl-hexadecanoyl, iso-C17) → Phosphatidylglycerol (15-methyl-hexadecanoyl, iso-C17) + phosphate | cytosol | 3.1.3.27 | I35_RS02490 or WP_006493898.1 | -
isoheptadecanoyl-CDPdiacylglycerol-serine O-phosphatidyltransferase | CDP-1,2-diisoheptadecanoylglycerol (15-methyl-hexadecanoyl, iso-C17) + L-serine → CMP + H+ + Phosphatidylserine (15-methyl-hexadecanoyl, iso-C17) | cytosol | 2.7.8.8 | pssA [WP_006491034.1] or I35_RS11425 | -
isoheptadecanoyl-phosphatidylserine decarboxylase | H+ + Phosphatidylserine (15-methyl-hexadecanoyl, iso-C17) → CO2 + Phosphatidylethanolamine (15-methyl-hexadecanoyl, iso-C17) | cytosol | 4.1.1.65 | I35_RS32870 or WP_043206013.1 or I35_RS11430 or WP_006497014.1 | -
Glycerol-3-Phosphate Dehydrogenase (NAD) | Glycerol 3-phosphate + NAD+ ⇌ Dihydroxyacetone phosphate + H+ + NADH | cytosol | 1.1.1.94 | I35_RS14615 or I35_RS14615 | -
Alkaline Phosphatase | Dihydroxyacetone phosphate + H2O → glycerone + phosphate | cytosol | 3.1.3.1 | I35_RS18045 or WP_043205055.1 or WP_006497677.1 or I35_RS18050 or WL90_RS23130 [WP_006482225.1] or WP_006499083.1 or WP_006485488.1 or I35_RS05380 | -
dihydroxyacetone kinase | ATP + glycerone → ADP + Dihydroxyacetone phosphate + H+ | cytosol | 2.7.1.29 | I35_RS30260 | -
glycerol-3-phosphate dehydrogenase (NADP) | Glycerol 3-phosphate + NADP+ → Dihydroxyacetone phosphate + H+ + NADPH | cytosol | 1.1.1.94 | I35_RS14615 or I35_RS14615 | -
glycerol-3-phosphate dehydrogenase (ubiquinone-8) | Glycerol 3-phosphate + Ubiquinone-8 → Dihydroxyacetone phosphate + Ubiquinol-8 | cytosol | 1.1.99.5 | WP_006484470.1 or I35_RS21235 or I35_RS19325 | -
glycerol-3-phosphate dehydrogenase (menaquinone-8) | Glycerol 3-phosphate + Menaquinone 8 → Dihydroxyacetone phosphate + Menaquinol 8 | cytosol | 1.1.99.5 | I35_RS13735 | -
glycerol-3-phosphate dehydrogenase (demethylmenaquinone-8) | 2-Demethylmenaquinone 8 + Glycerol 3-phosphate → 2-Demethylmenaquinol 8 + Dihydroxyacetone phosphate | cytosol | 1.1.99.5 | I35_RS13735 | -
glycerol 3 phosphate dehydrogenase FAD irreversible | FAD + Glycerol 3-phosphate → Dihydroxyacetone phosphate + FADH2 | cytosol | - | I35_RS13735 or (WP_006484470.1 or I35_RS19325 or I35_RS21235) | -
Phosphatidylserine syntase (n-C14:0) | CDP-1,2-ditetradecanoylglycerol + L-serine → CMP + H+ + phosphatidylserine (ditetradecanoyl, n-C14:0) | cytosol | 2.7.8.8 | pssA [WP_006491034.1] or I35_RS11425 | -
Phosphatidylserine decarboxylase (n-C14:0) | H+ + phosphatidylserine (ditetradecanoyl, n-C14:0) → CO2 + phosphatidylethanolamine (ditetradecanoyl, n-C14:0) | cytosol | 4.1.1.65 | WP_043206013.1 or I35_RS32870 or WP_006497014.1 or I35_RS11430 | -
N-Acyl-L-amino-acid amidohydrolase | N-Acyl-L-amino acid + H2O ⇌ R total + H+ + L-2-Amino acid | cytosol | - | WP_043206056.1 | -
1,2-Diacyl-3-beta-D-galactosyl-sn-glycerol acylhydrolase | D-Galactosyldiacylglycerol + 2 H2O ⇌ Galactosylglycerol + 2 R total + 2 H+ | cytosol | - | WP_043204480.1 | -
CDP-choline:1-alkyl-2-acetylglycerol cholinephosphotransferase | 1-Alkyl-2-acetyl-sn-glycerol + CDPcholine ⇌ 2-Acetyl-1-alkyl-sn-glycero-3-phosphocholine + CMP + H+ | cytosol | - | WP_006497868.1 or I35_RS30200 | -
6-carboxyhexanoate-CoA ligase | ATP + CoA + Pimelate → AMP + Pimeloyl-CoA + Diphosphate | cytosol | 6.2.1.14 | - | -
CTP:D-fructose-6-phosphate 1-phosphotransferase | CTP + D-Fructose 6-phosphate ⇌ CDP + D-Fructose 1,6-bisphosphate + H+ | cytosol | - | I35_RS03120 | -
diacylglycerol kinase (n-C12:0) | 1,2-Diacyl-sn-glycerol (didodecanoyl, n-C12:0) + ATP → ADP + H+ + 1,2-didodecanoyl-sn-glycerol 3-phosphate | cytosol | 2.7.1.107 | I35_RS11480 or WL90_RS12000 [WP_006488206.1] or WP_006496526.1 | -
diacylglycerol kinase (n-C14:0) | 1,2-Diacyl-sn-glycerol (ditetradecanoyl, n-C14:0) + ATP → ADP + H+ + 1,2-ditetradecanoyl-sn-glycerol 3-phosphate | cytosol | 2.7.1.107 | WP_006496526.1 or WL90_RS12000 [WP_006488206.1] or I35_RS11480 | -
diacylglycerol kinase (n-C14:1) | 1,2-Diacyl-sn-glycerol (ditetradec-7-enoyl, n-C14:1) + ATP → ADP + H+ + 1,2-ditetradec-7-enoyl-sn-glycerol 3-phosphate | cytosol | 2.7.1.107 | WP_006496526.1 or I35_RS11480 or WL90_RS12000 [WP_006488206.1] | -
diacylglycerol kinase (n-C16:0) | 1,2-Diacyl-sn-glycerol (dihexadecanoyl, n-C16:0) + ATP → ADP + H+ + 1,2-dihexadecanoyl-sn-glycerol 3-phosphate | cytosol | 2.7.1.107 | I35_RS11480 or WL90_RS12000 [WP_006488206.1] or WP_006496526.1 | -
diacylglycerol kinase (n-C16:1) | 1,2-Diacyl-sn-glycerol (dihexadec-9-enoyl, n-C16:1) + ATP → ADP + H+ + 1,2-dihexadec-9-enoyl-sn-glycerol 3-phosphate | cytosol | 2.7.1.107 | WP_006496526.1 or I35_RS11480 or WL90_RS12000 [WP_006488206.1] | -
diacylglycerol kinase (n-C18:0) | 1,2-Diacyl-sn-glycerol (dioctadecanoyl, n-C18:0) + ATP → ADP + H+ + 1,2-dioctadecanoyl-sn-glycerol 3-phosphate | cytosol | 2.7.1.107 | WP_006496526.1 or WL90_RS12000 [WP_006488206.1] or I35_RS11480 | -
diacylglycerol kinase (n-C18:1) | 1,2-Diacyl-sn-glycerol (dioctadec-11-enoyl, n-C18:1) + ATP → ADP + H+ + 1,2-dioctadec-11-enoyl-sn-glycerol 3-phosphate | cytosol | 2.7.1.107 | I35_RS11480 or WL90_RS12000 [WP_006488206.1] or WP_006496526.1 | -
Ethanolamine-Phosphate Cytidylyltransferase | (2-Aminoethyl)phosphonate + CTP + H+ → CMP-2-aminoethylphosphonate + Diphosphate | cytosol | 2.7.7.14 | I35_RS11615 | -
Glycerophosphodiester Phosphodiesterase (Glycerophosphocholine) | sn-Glycero-3-phosphocholine + H2O → Choline + Glycerol 3-phosphate + H+ | cytosol | 3.1.4.2, 3.1.4.46 | I35_RS22690 or I35_RS01440 or WP_006494949.1 or ugpQ [WP_006491785.1] | -
Choline dehydrogenase (NADP) | Choline + NADP+ ⇌ betaine aldehyde + H+ + NADPH | cytosol | - | WL90_RS26380 [WP_006495922.1] or WL90_RS13960 [WP_006477897.1] or I35_RS15875 or WP_006497650.1 or WP_006497316.1 or WP_006497966.1 or WP_006498291.1 or I35_RS23570 or I35_RS30380 or I35_RS21255 or I35_RS18865 or WL90_RS28520 [WP_006494850.1] or WP_006495784.1 or WP_034202077.1 or I35_RS20200 or I35_RS26230 or WP_006485962.1 or I35_RS18415 or WP_006490967.1 or WP_006494966.1 or WP_043204735.1 or WP_006495681.1 or WP_006494194.1 or WP_043205770.1 or I35_RS30870 or WP_006498219.1 | -
Phosphatidylcholine:Sterol O-Acyltransferase | cholesterol + Phosphatidylcholine → lysophosphatidylcholine + cholesterol ester | cytosol | 2.3.1.43 | WP_006495442.1 or I35_RS15000 or WP_006497464.1 | -
Lysolecithin 2,3-acylmutase | 2-Acyl-Sn-Glycero-3-Phosphocholine ⇌ lysophosphatidylcholine | cytosol | - | glmM [WP_006497611.1] or I35_RS05865 | -
Acetylcholinesterase | acetylcholine + H2O → Acetate + Choline + H+ | cytosol | 3.1.1.7, 3.1.1.8 | WP_006498577.1 | -
anteisoheptadecanoyl-Diacylglycerol kinase | 1,2-Dianteisoheptadecanoyl-sn-glycerol + ATP → ADP + H+ + 1,2-dianteisoheptadecanoyl-sn-glycerol 3-phosphate (14-methyl-hexadecanoyl, anteiso-C17) | cytosol | 2.7.1.107 | WP_006496526.1 or I35_RS11480 or WL90_RS12000 [WP_006488206.1] | -
anteisopentadecanoyl-Diacylglycerol kinase | 1,2-Dianteisopentadecanoyl-sn-glycerol + ATP → ADP + H+ + 1,2-dianteisopentadecanoyl-sn-glycerol 3-phosphate (12-methyl-tetradecanoyl, anteiso-C15) | cytosol | 2.7.1.107 | WP_006496526.1 or WL90_RS12000 [WP_006488206.1] or I35_RS11480 | -
isoheptadecanoyl-Diacylglycerol kinase | 1,2-Diisoheptadecanoyl-sn-glycerol + ATP → ADP + H+ + 1,2-diisoheptadecanoyl-sn-glycerol 3-phosphate (15-methyl-hexadecanoyl, iso-C17) | cytosol | 2.7.1.107 | WL90_RS12000 [WP_006488206.1] or I35_RS11480 or WP_006496526.1 | -
isohexadecanoyl-Diacylglycerol kinase | 1,2-Diisohexadecanoyl-sn-glycerol + ATP → ADP + H+ + 1,2-diisohexadecanoyl-sn-glycerol 3-phosphate (14-methyl-pentadecanoyl, iso-C16) | cytosol | 2.7.1.107 | WP_006496526.1 or I35_RS11480 or WL90_RS12000 [WP_006488206.1] | -
isopentadecanoyl-Diacylglycerol kinase | 1,2-Diisopentadecanoyl-sn-glycerol + ATP → ADP + H+ + 1,2-diisopentadecanoyl-sn-glycerol 3-phosphate (13-methyl-tetradecanoyl, iso-C15) | cytosol | 2.7.1.107 | WP_006496526.1 or WL90_RS12000 [WP_006488206.1] or I35_RS11480 | -
isotetradecanoyl-Diacylglycerol kinase | 1,2-Diisotetradecanoyl-sn-glycerol + ATP → ADP + H+ + 1,2-diisotetradecanoyl-sn-glycerol 3-phosphate (12-methyl-tridecanoyl, iso-C14) | cytosol | 2.7.1.107 | WP_006496526.1 or I35_RS11480 or WL90_RS12000 [WP_006488206.1] | -
Lysophospholipase L1 (2-acylglycerophosphoethanolamine, n-C12:0) | 1-Acyl-sn-glycero-3-phosphoethanolamine (n-C12:0) + H2O → laurate + sn-Glycero-3-phosphoethanolamine + H+ | cytosol | 3.1.1.5 | I35_RS04640 | -
Glycerophosphodiester phosphodiesterase (Glycerophosphoethanolamine) | sn-Glycero-3-phosphoethanolamine + H2O → Ethanolamine + Glycerol 3-phosphate + H+ | cytosol | 3.1.4.46 | I35_RS01440 or ugpQ [WP_006491785.1] or WP_006494949.1 or I35_RS22690 | -
Lysophospholipase L1 (2-acylglycerophosphoethanolamine, n-C14:0) | 1-Acyl-sn-glycero-3-phosphoethanolamine (n-C14:0) + H2O → sn-Glycero-3-phosphoethanolamine + H+ + tetradecanoate (n-C14:0) | cytosol | 3.1.1.5 | I35_RS04640 | -
Lysophospholipase L1 (2-acylglycerophosphoethanolamine, n-C14:1) | 1-Acyl-sn-glycero-3-phosphoethanolamine (n-C14:1) + H2O → sn-Glycero-3-phosphoethanolamine + H+ + tetradecenoate (n-C14:1) | cytosol | 3.1.1.5 | I35_RS04640 | -
Lysophospholipase L1 (2-acylglycerophosphoethanolamine, n-C16:0) | 1-Acyl-sn-glycero-3-phosphoethanolamine (n-C16:0) + H2O → sn-Glycero-3-phosphoethanolamine + H+ + Hexadecanoate (n-C16:0) | cytosol | 3.1.1.5 | I35_RS04640 | -
Lysophospholipase L1 (2-acylglycerophosphoethanolamine, n-C16:1) | 1-Acyl-sn-glycero-3-phosphoethanolamine (n-C16:1) + H2O → sn-Glycero-3-phosphoethanolamine + H+ + Hexadecenoate (n-C16:1) | cytosol | 3.1.1.5 | I35_RS04640 | -
Lysophospholipase L1 (2-acylglycerophosphoethanolamine, n-C18:0) | 1-Acyl-sn-glycero-3-phosphoethanolamine (n-C18:0) + H2O → sn-Glycero-3-phosphoethanolamine + H+ + octadecanoate (n-C18:0) | cytosol | 3.1.1.5 | I35_RS04640 | -
Lysophospholipase L1 (2-acylglycerophosphoethanolamine, n-C18:1) | 1-Acyl-sn-glycero-3-phosphoethanolamine (n-C18:1) + H2O → sn-Glycero-3-phosphoethanolamine + H+ + octadecenoate (n-C18:1) | cytosol | 3.1.1.5 | I35_RS04640 | -
Lysophospholipase L1 (2-acylglycerophosphoglycerol, n-C12:0) | 1-Acyl-sn-glycero-3-phosphoglycerol (n-C12:0) + H2O → laurate + Glycerophosphoglycerol + H+ | cytosol | 3.1.1.5 | I35_RS04640 | -
Glycerophosphodiester phosphodiesterase (Glycerophosphoglycerol) | Glycerophosphoglycerol + H2O → Glycerol 3-phosphate + Glycerol + H+ | cytosol | 3.1.4.46 | I35_RS01440 or ugpQ [WP_006491785.1] or WP_006494949.1 or I35_RS22690 | -
Lysophospholipase L1 (2-acylglycerophosphoglycerol, n-C14:0) | 1-Acyl-sn-glycero-3-phosphoglycerol (n-C14:0) + H2O → Glycerophosphoglycerol + H+ + tetradecanoate (n-C14:0) | cytosol | 3.1.1.5 | I35_RS04640 | -
Lysophospholipase L1 (2-acylglycerophosphoglycerol, n-C14:1) | 1-Acyl-sn-glycero-3-phosphoglycerol (n-C14:1) + H2O → Glycerophosphoglycerol + H+ + tetradecenoate (n-C14:1) | cytosol | 3.1.1.5 | I35_RS04640 | -
Lysophospholipase L1 (2-acylglycerophosphoglycerol, n-C16:0) | 1-Acyl-sn-glycero-3-phosphoglycerol (n-C16:0) + H2O → Glycerophosphoglycerol + H+ + Hexadecanoate (n-C16:0) | cytosol | 3.1.1.5 | I35_RS04640 | -
Lysophospholipase L1 (2-acylglycerophosphoglycerol, n-C16:1) | 1-Acyl-sn-glycero-3-phosphoglycerol (n-C16:1) + H2O → Glycerophosphoglycerol + H+ + Hexadecenoate (n-C16:1) | cytosol | 3.1.1.5 | I35_RS04640 | -
Lysophospholipase L1 (2-acylglycerophosphoglycerol, n-C18:0) | 1-Acyl-sn-glycero-3-phosphoglycerol (n-C18:0) + H2O → Glycerophosphoglycerol + H+ + octadecanoate (n-C18:0) | cytosol | 3.1.1.5 | I35_RS04640 | -
Lysophospholipase L1 (2-acylglycerophosphoglycerol, n-C18:1) | 1-Acyl-sn-glycero-3-phosphoglycerol (n-C18:1) + H2O → Glycerophosphoglycerol + H+ + octadecenoate (n-C18:1) | cytosol | 3.1.1.5 | I35_RS04640 | -
Lysophospholipase L2 (2-acylglycerophosphotidate, n-C12:0) | 2-dodecanoyl-sn-glycerol 3-phosphate + H2O → laurate + Glycerol 3-phosphate + 2 H+ | cytosol | 3.1.1.5 | I35_RS04640 | -
Lysophospholipase L2 (2-acylglycerophosphotidate, n-C14:0) | 2-tetradecanoyl-sn-glycerol 3-phosphate + H2O → Glycerol 3-phosphate + 2 H+ + tetradecanoate (n-C14:0) | cytosol | 3.1.1.5 | I35_RS04640 | -
Lysophospholipase L2 (2-acylglycerophosphotidate, n-C14:1) | 2-tetradec-7-enoyl-sn-glycerol 3-phosphate + H2O → Glycerol 3-phosphate + 2 H+ + tetradecenoate (n-C14:1) | cytosol | 3.1.1.5 | I35_RS04640 | -
Lysophospholipase L2 (2-acylglycerophosphotidate, n-C16:0) | 2-hexadecanoyl-sn-glycerol 3-phosphate + H2O → Glycerol 3-phosphate + 2 H+ + Hexadecanoate (n-C16:0) | cytosol | 3.1.1.5 | I35_RS04640 | -
Lysophospholipase L2 (2-acylglycerophosphotidate, n-C16:1) | 2-hexadec-9-enoyl-sn-glycerol 3-phosphate + H2O → Glycerol 3-phosphate + 2 H+ + Hexadecenoate (n-C16:1) | cytosol | 3.1.1.5 | I35_RS04640 | -
Lysophospholipase L2 (2-acylglycerophosphotidate, n-C18:0) | 2-octadecanoyl-sn-glycerol 3-phosphate + H2O → Glycerol 3-phosphate + 2 H+ + octadecanoate (n-C18:0) | cytosol | 3.1.1.5 | I35_RS04640 | -
Lysophospholipase L2 (2-acylglycerophosphotidate, n-C18:1) | 2-octadec-11-enoyl-sn-glycerol 3-phosphate + H2O → Glycerol 3-phosphate + 2 H+ + octadecenoate (n-C18:1) | cytosol | 3.1.1.5 | I35_RS04640 | -
Lysophospholipase L2 (2-acylglycerophosphoethanolamine, n-C12:0) | 2-Acyl-sn-glycero-3-phosphoethanolamine (n-C12:0) + H2O → laurate + sn-Glycero-3-phosphoethanolamine + H+ | cytosol | 3.1.1.5 | I35_RS04640 | -
Lysophospholipase L2 (2-acylglycerophosphoethanolamine, n-C14:0) | 2-Acyl-sn-glycero-3-phosphoethanolamine (n-C14:0) + H2O → sn-Glycero-3-phosphoethanolamine + H+ + tetradecanoate (n-C14:0) | cytosol | 3.1.1.5 | I35_RS04640 | -
Lysophospholipase L2 (2-acylglycerophosphoethanolamine, n-C14:1) | 2-Acyl-sn-glycero-3-phosphoethanolamine (n-C14:1) + H2O → sn-Glycero-3-phosphoethanolamine + H+ + tetradecenoate (n-C14:1) | cytosol | 3.1.1.5 | I35_RS04640 | -
Lysophospholipase L2 (2-acylglycerophosphoethanolamine, n-C16:0) | 2-Acyl-sn-glycero-3-phosphoethanolamine (n-C16:0) + H2O → sn-Glycero-3-phosphoethanolamine + H+ + Hexadecanoate (n-C16:0) | cytosol | 3.1.1.5 | I35_RS04640 | -
Lysophospholipase L2 (2-acylglycerophosphoethanolamine, n-C16:1) | 2-Acyl-sn-glycero-3-phosphoethanolamine (n-C16:1) + H2O → sn-Glycero-3-phosphoethanolamine + H+ + Hexadecenoate (n-C16:1) | cytosol | 3.1.1.5 | I35_RS04640 | -
Lysophospholipase L2 (2-acylglycerophosphoethanolamine, n-C18:0) | 2-Acyl-sn-glycero-3-phosphoethanolamine (n-C18:0) + H2O → sn-Glycero-3-phosphoethanolamine + H+ + octadecanoate (n-C18:0) | cytosol | 3.1.1.5 | I35_RS04640 | -
Lysophospholipase L2 (2-acylglycerophosphoethanolamine, n-C18:1) | 2-Acyl-sn-glycero-3-phosphoethanolamine (n-C18:1) + H2O → sn-Glycero-3-phosphoethanolamine + H+ + octadecenoate (n-C18:1) | cytosol | 3.1.1.5 | I35_RS04640 | -
Lysophospholipase L2 (2-acylglycerophosphoglycerol, n-C12:0) | 2-Acyl-sn-glycero-3-phosphoglycerol (n-C12:0) + H2O → laurate + Glycerophosphoglycerol + H+ | cytosol | 3.1.1.5 | I35_RS04640 | -
Lysophospholipase L2 (2-acylglycerophosphoglycerol, n-C14:0) | 2-Acyl-sn-glycero-3-phosphoglycerol (n-C14:0) + H2O → Glycerophosphoglycerol + H+ + tetradecanoate (n-C14:0) | cytosol | 3.1.1.5 | I35_RS04640 | -
Lysophospholipase L2 (2-acylglycerophosphoglycerol, n-C14:1) | 2-Acyl-sn-glycero-3-phosphoglycerol (n-C14:1) + H2O → Glycerophosphoglycerol + H+ + tetradecenoate (n-C14:1) | cytosol | 3.1.1.5 | I35_RS04640 | -
Lysophospholipase L2 (2-acylglycerophosphoglycerol, n-C16:0) | 2-Acyl-sn-glycero-3-phosphoglycerol (n-C16:0) + H2O → Glycerophosphoglycerol + H+ + Hexadecanoate (n-C16:0) | cytosol | 3.1.1.5 | I35_RS04640 | -
Lysophospholipase L2 (2-acylglycerophosphoglycerol, n-C16:1) | 2-Acyl-sn-glycero-3-phosphoglycerol (n-C16:1) + H2O → Glycerophosphoglycerol + H+ + Hexadecenoate (n-C16:1) | cytosol | 3.1.1.5 | I35_RS04640 | -
Lysophospholipase L2 (2-acylglycerophosphoglycerol, n-C18:0) | 2-Acyl-sn-glycero-3-phosphoglycerol (n-C18:0) + H2O → Glycerophosphoglycerol + H+ + octadecanoate (n-C18:0) | cytosol | 3.1.1.5 | I35_RS04640 | -
Lysophospholipase L2 (2-acylglycerophosphoglycerol, n-C18:1) | 2-Acyl-sn-glycero-3-phosphoglycerol (n-C18:1) + H2O → Glycerophosphoglycerol + H+ + octadecenoate (n-C18:1) | cytosol | 3.1.1.5 | I35_RS04640 | -
CTP:N-methylethanolamine-phosphate cytidylyltransferase | N-methylethanolaminium phosphate(1-) + CTP + H+ ⇌ CDP-N-methylethanolamine + Diphosphate | cytosol | - | I35_RS09680 or WP_034201609.1 | -
Serine-phosphoethanolamine ethanolaminephosphohydrolase | H2O + Serine phosphoethanolamine ⇌ O-phosphonatoethanaminium(1-) + H+ + L-serine | cytosol | - | I35_RS05520 or I35_RS31425 | -
Phosphoethanolamine Cytidyltransferase | CTP + O-phosphonatoethanaminium(1-) + H+ → CDP-ethanolamine(1-) + Diphosphate | cytosol | 2.7.7.14 | I35_RS11615 | -
Alkyl Acylglycerol Phosphoethanolamine Transferase | 1-alkyl 2-acylglycerol + CDP-ethanolamine(1-) + H+ → 1-alkyl 2-acylglycerol 3-phosphoethanolamine + CMP + H2O | cytosol | - | I35_RS02135 or mraY [WP_006477019.1] | -